One subsystem of Model exported by TranSyT software (ecunha1996/transyt_paper), a genome-scale metabolic model of an organism or community that the file does not name: 3319 reactions and 151 genes (part 19 of 20).
The model file names no subsystems; reactions are grouped by the subsystem or pathway that their identifiers have in BiGG, VMH, KEGG or MetaCyc, so a group may be only a fragment of its pathway.

3030. TI3002538
   H2O [internal] + Adenosine 5'-triphosphate [internal] + 7,3',4'-trihydroxyflavanone [internal] => adenosine 5'-diphosphate [internal] + Phosphoric acid [internal] + 7,3',4'-trihydroxyflavanone [external]
   Genes: OSTLU_1441 or OSTLU_992 or OSTLU_38326

3031. TI3002532
   H2O [internal] + 2,7,4'-Trihydroxyisoflavanone [internal] + Adenosine 5'-triphosphate [internal] => 2,7,4'-Trihydroxyisoflavanone [external] + adenosine 5'-diphosphate [internal] + Phosphoric acid [internal]
   Genes: OSTLU_1441 or OSTLU_992 or OSTLU_38326

3032. TI3002534
   H2O [internal] + Adenosine 5'-triphosphate [internal] + apigenin dimethylether [internal] => adenosine 5'-diphosphate [internal] + Phosphoric acid [internal] + apigenin dimethylether [external]
   Genes: OSTLU_1441 or OSTLU_992 or OSTLU_38326

3033. TI3002540
   H2O [internal] + Adenosine 5'-triphosphate [internal] + Apigeninidin [internal] => adenosine 5'-diphosphate [internal] + Apigeninidin [external] + Phosphoric acid [internal]
   Genes: OSTLU_1441 or OSTLU_992 or OSTLU_38326

3034. TI3002541
   H2O [internal] + isoscopoletin [internal] + Adenosine 5'-triphosphate [internal] => isoscopoletin [external] + adenosine 5'-diphosphate [internal] + Phosphoric acid [internal]
   Genes: OSTLU_1441 or OSTLU_992 or OSTLU_38326

3035. TI3002542
   H2O [internal] + butein [internal] + Adenosine 5'-triphosphate [internal] => butein [external] + adenosine 5'-diphosphate [internal] + Phosphoric acid [internal]
   Genes: OSTLU_1441 or OSTLU_992 or OSTLU_38326

3036. TI3002796
   H2O [internal] + (2s)-flavan-4-one [internal] + Adenosine 5'-triphosphate [internal] => (2s)-flavan-4-one [external] + adenosine 5'-diphosphate [internal] + Phosphoric acid [internal]
   Genes: OSTLU_1441 or OSTLU_992 or OSTLU_38326

3037. TI0025981
   beta-L-Fucose [internal] => beta-L-Fucose [external]
   Genes: OSTLU_3240

3038. TO0025981
   beta-L-Fucose [external] => beta-L-Fucose [internal]
   Genes: OSTLU_3240

3039. TI3002797
   H2O [internal] + Adenosine 5'-triphosphate [internal] + quercetin 3-o-beta-d-glucosyl-(1->2)-beta-d-glucosyl-(1->2)-beta-d-glucoside [internal] => quercetin 3-o-beta-d-glucosyl-(1->2)-beta-d-glucosyl-(1->2)-beta-d-glucoside [external] + adenosine 5'-diphosphate [internal] + Phosphoric acid [internal]
   Genes: OSTLU_1441 or OSTLU_992 or OSTLU_38326

3040. TI3002798
   H2O [internal] + Adenosine 5'-triphosphate [internal] + 3'-Hydroxyflavonoid [internal] => 3'-Hydroxyflavonoid [external] + adenosine 5'-diphosphate [internal] + Phosphoric acid [internal]
   Genes: OSTLU_1441 or OSTLU_992 or OSTLU_38326

3041. TI3002799
   kacha haldi [internal] + H2O [internal] + Adenosine 5'-triphosphate [internal] => adenosine 5'-diphosphate [internal] + Phosphoric acid [internal] + kacha haldi [external]
   Genes: OSTLU_1441 or OSTLU_992 or OSTLU_38326

3042. TI3000144
   H2O [internal] + Daptomycin [internal] + Adenosine 5'-triphosphate [internal] => Daptomycin [external] + adenosine 5'-diphosphate [internal] + Phosphoric acid [internal]
   Genes: OSTLU_48483 or OSTLU_35503 or OSTLU_49993 or OSTLU_28662

3043. TO3001547
   H2O [internal] + Daptomycin [external] + Adenosine 5'-triphosphate [internal] => Daptomycin [internal] + adenosine 5'-diphosphate [internal] + Phosphoric acid [internal]
   Genes: OSTLU_48483 or OSTLU_35503 or OSTLU_49993 or OSTLU_28662

3044. TI0000642
   6-deoxy-l-fructose [internal] => 6-deoxy-l-fructose [external]
   Genes: OSTLU_3240

3045. TO0000642
   6-deoxy-l-fructose [external] => 6-deoxy-l-fructose [internal]
   Genes: OSTLU_3240

3046. TO0001171
   galactitol [external] => galactitol [internal]
   Genes: OSTLU_3240

3047. TI0001171
   galactitol [internal] => galactitol [external]
   Genes: OSTLU_3240

3048. TO0001184
   L-Fructose [external] => L-Fructose [internal]
   Genes: OSTLU_3240

3049. TI0001184
   L-Fructose [internal] => L-Fructose [external]
   Genes: OSTLU_3240

3050. TO0001186
   l-fuculose [external] => l-fuculose [internal]
   Genes: OSTLU_3240

3051. TI0001186
   l-fuculose [internal] => l-fuculose [external]
   Genes: OSTLU_3240

3052. TO0001187
   d-gulitol [external] => d-gulitol [internal]
   Genes: OSTLU_3240

3053. TI0001187
   d-gulitol [internal] => d-gulitol [external]
   Genes: OSTLU_3240

3054. TO0001164
   d-rhamnose [external] => d-rhamnose [internal]
   Genes: OSTLU_3240

3055. TI0001164
   d-rhamnose [internal] => d-rhamnose [external]
   Genes: OSTLU_3240

3056. TI3002808
   H2O [internal] + Anthocyanidin 3-O-beta-D-glucoside [internal] + Adenosine 5'-triphosphate [internal] => Anthocyanidin 3-O-beta-D-glucoside [external] + adenosine 5'-diphosphate [internal] + Phosphoric acid [internal]
   Genes: OSTLU_1441 or OSTLU_992 or OSTLU_38326

3057. TI3002809
   H2O [internal] + Dihydroquercetin [internal] + Adenosine 5'-triphosphate [internal] => Dihydroquercetin [external] + adenosine 5'-diphosphate [internal] + Phosphoric acid [internal]
   Genes: OSTLU_1441 or OSTLU_992 or OSTLU_38326

3058. TI3002804
   H2O [internal] + Adenosine 5'-triphosphate [internal] + 2'-Hydroxyisoflavone [internal] => 2'-Hydroxyisoflavone [external] + adenosine 5'-diphosphate [internal] + Phosphoric acid [internal]
   Genes: OSTLU_1441 or OSTLU_992 or OSTLU_38326

3059. TI3002805
   H2O [internal] + Epigallocatechin 3-gallate [internal] + Adenosine 5'-triphosphate [internal] => adenosine 5'-diphosphate [internal] + Phosphoric acid [internal] + Epigallocatechin 3-gallate [external]
   Genes: OSTLU_1441 or OSTLU_992 or OSTLU_38326

3060. TI3002806
   H2O [internal] + flavonol 3-o-d-glucoside [internal] + Adenosine 5'-triphosphate [internal] => flavonol 3-o-d-glucoside [external] + adenosine 5'-diphosphate [internal] + Phosphoric acid [internal]
   Genes: OSTLU_1441 or OSTLU_992 or OSTLU_38326

3061. TI3002807
   H2O [internal] + Pelargonidin 3-O-beta-D-glucoside [internal] + Adenosine 5'-triphosphate [internal] => adenosine 5'-diphosphate [internal] + Phosphoric acid [internal] + Pelargonidin 3-O-beta-D-glucoside [external]
   Genes: OSTLU_1441 or OSTLU_992 or OSTLU_38326

3062. TI3002800
   H2O [internal] + cyanidin 3,5-di-o-beta-d-glucoside [internal] + Adenosine 5'-triphosphate [internal] => adenosine 5'-diphosphate [internal] + Phosphoric acid [internal] + cyanidin 3,5-di-o-beta-d-glucoside [external]
   Genes: OSTLU_1441 or OSTLU_992 or OSTLU_38326

3063. TI3002801
   H2O [internal] + Adenosine 5'-triphosphate [internal] + 2-(3,4-Dihidroxyphenyl)-3-(beta-D-glucofuranosyloxy)-5,7-dihydroxy-4H-1-benzopyran-4-one [internal] => adenosine 5'-diphosphate [internal] + Phosphoric acid [internal] + 2-(3,4-Dihidroxyphenyl)-3-(beta-D-glucofuranosyloxy)-5,7-dihydroxy-4H-1-benzopyran-4-one [external]
   Genes: OSTLU_1441 or OSTLU_992 or OSTLU_38326

3064. TI3002802
   H2O [internal] + 5,7,4'-trihydroxyflavone [internal] + Adenosine 5'-triphosphate [internal] => 5,7,4'-trihydroxyflavone [external] + adenosine 5'-diphosphate [internal] + Phosphoric acid [internal]
   Genes: OSTLU_1441 or OSTLU_992 or OSTLU_38326

3065. TI3002803
   H2O [internal] + Adenosine 5'-triphosphate [internal] + Isoflavanone [internal] => Isoflavanone [external] + adenosine 5'-diphosphate [internal] + Phosphoric acid [internal]
   Genes: OSTLU_1441 or OSTLU_992 or OSTLU_38326

3066. TI3002826
   H2O [internal] + syringetin [internal] + Adenosine 5'-triphosphate [internal] => adenosine 5'-diphosphate [internal] + Phosphoric acid [internal] + syringetin [external]
   Genes: OSTLU_1441 or OSTLU_992 or OSTLU_38326

3067. TI3002828
   H2O [internal] + Adenosine 5'-triphosphate [internal] + Phaseollidin [internal] => adenosine 5'-diphosphate [internal] + Phosphoric acid [internal] + Phaseollidin [external]
   Genes: OSTLU_1441 or OSTLU_992 or OSTLU_38326

3068. TI3002822
   H2O [internal] + Anthocyanidin 3,5-di-O-beta-D-glucoside [internal] + Adenosine 5'-triphosphate [internal] => Anthocyanidin 3,5-di-O-beta-D-glucoside [external] + adenosine 5'-diphosphate [internal] + Phosphoric acid [internal]
   Genes: OSTLU_1441 or OSTLU_992 or OSTLU_38326

3069. TI3002823
   H2O [internal] + Curcumin diglucoside [internal] + Adenosine 5'-triphosphate [internal] => adenosine 5'-diphosphate [internal] + Phosphoric acid [internal] + Curcumin diglucoside [external]
   Genes: OSTLU_1441 or OSTLU_992 or OSTLU_38326

3070. TI3002824
   H2O [internal] + 7-methylcapillarisin [internal] + Adenosine 5'-triphosphate [internal] => 7-methylcapillarisin [external] + adenosine 5'-diphosphate [internal] + Phosphoric acid [internal]
   Genes: OSTLU_1441 or OSTLU_992 or OSTLU_38326

3071. TI3002825
   H2O [internal] + flavonol 3-o-beta-d-glucosyl-(1->2)-beta-d-glucoside [internal] + Adenosine 5'-triphosphate [internal] => flavonol 3-o-beta-d-glucosyl-(1->2)-beta-d-glucoside [external] + adenosine 5'-diphosphate [internal] + Phosphoric acid [internal]
   Genes: OSTLU_1441 or OSTLU_992 or OSTLU_38326

3072. TI3002820
   H2O [internal] + Adenosine 5'-triphosphate [internal] + 7-Methoxyisoflavone [internal] => adenosine 5'-diphosphate [internal] + Phosphoric acid [internal] + 7-Methoxyisoflavone [external]
   Genes: OSTLU_1441 or OSTLU_992 or OSTLU_38326

3073. TI3002821
   H2O [internal] + 5-Methoxypsoralen [internal] + Adenosine 5'-triphosphate [internal] => 5-Methoxypsoralen [external] + adenosine 5'-diphosphate [internal] + Phosphoric acid [internal]
   Genes: OSTLU_1441 or OSTLU_992 or OSTLU_38326

3074. TI3002819
   H2O [internal] + Adenosine 5'-triphosphate [internal] + Hinokinin [internal] => Hinokinin [external] + adenosine 5'-diphosphate [internal] + Phosphoric acid [internal]
   Genes: OSTLU_1441 or OSTLU_992 or OSTLU_38326

3075. TI3002815
   H2O [internal] + Adenosine 5'-triphosphate [internal] + 4'-methylcapillarisin [internal] => 4'-methylcapillarisin [external] + adenosine 5'-diphosphate [internal] + Phosphoric acid [internal]
   Genes: OSTLU_1441 or OSTLU_992 or OSTLU_38326

3076. TI3002816
   H2O [internal] + Adenosine 5'-triphosphate [internal] + 5-Hydroxyconiferaldehyde [internal] => 5-Hydroxyconiferaldehyde [external] + adenosine 5'-diphosphate [internal] + Phosphoric acid [internal]
   Genes: OSTLU_1441 or OSTLU_992 or OSTLU_38326

3077. TI3002817
   H2O [internal] + Adenosine 5'-triphosphate [internal] + 3',5-Dihydroxy-3,4',7-trimethoxyflavone [internal] => 3',5-Dihydroxy-3,4',7-trimethoxyflavone [external] + adenosine 5'-diphosphate [internal] + Phosphoric acid [internal]
   Genes: OSTLU_1441 or OSTLU_992 or OSTLU_38326

3078. TI3002818
   H2O [internal] + Adenosine 5'-triphosphate [internal] + Aureusidin 6-O-beta-D-glucoside [internal] => Aureusidin 6-O-beta-D-glucoside [external] + adenosine 5'-diphosphate [internal] + Phosphoric acid [internal]
   Genes: OSTLU_1441 or OSTLU_992 or OSTLU_38326

3079. TI3002811
   H2O [internal] + 1-O,6-O-Digalloyl-beta-D-glucose [internal] + Adenosine 5'-triphosphate [internal] => 1-O,6-O-Digalloyl-beta-D-glucose [external] + adenosine 5'-diphosphate [internal] + Phosphoric acid [internal]
   Genes: OSTLU_1441 or OSTLU_992 or OSTLU_38326

3080. TI3002812
   H2O [internal] + Adenosine 5'-triphosphate [internal] + (-)-pinoresinol [internal] => adenosine 5'-diphosphate [internal] + Phosphoric acid [internal] + (-)-pinoresinol [external]
   Genes: OSTLU_1441 or OSTLU_992 or OSTLU_38326

3081. TI3002814
   H2O [internal] + Justicidin B [internal] + Adenosine 5'-triphosphate [internal] => Justicidin B [external] + adenosine 5'-diphosphate [internal] + Phosphoric acid [internal]
   Genes: OSTLU_1441 or OSTLU_992 or OSTLU_38326

3082. TI3002810
   H2O [internal] + petunidin chloride [internal] + Adenosine 5'-triphosphate [internal] => petunidin chloride [external] + adenosine 5'-diphosphate [internal] + Phosphoric acid [internal]
   Genes: OSTLU_1441 or OSTLU_992 or OSTLU_38326

3083. TI3002848
   H2O [internal] + Adenosine 5'-triphosphate [internal] + Aureusidin [internal] => Aureusidin [external] + adenosine 5'-diphosphate [internal] + Phosphoric acid [internal]
   Genes: OSTLU_1441 or OSTLU_992 or OSTLU_38326

3084. TI3002849
   H2O [internal] + Adenosine 5'-triphosphate [internal] + ternatin c5 [internal] => ternatin c5 [external] + adenosine 5'-diphosphate [internal] + Phosphoric acid [internal]
   Genes: OSTLU_1441 or OSTLU_992 or OSTLU_38326

3085. TI3002845
   H2O [internal] + Adenosine 5'-triphosphate [internal] + Glyceollin III [internal] => Glyceollin III [external] + adenosine 5'-diphosphate [internal] + Phosphoric acid [internal]
   Genes: OSTLU_1441 or OSTLU_992 or OSTLU_38326

3086. TI3002846
   5-Hydroxyxanthotoxin [internal] + H2O [internal] + Adenosine 5'-triphosphate [internal] => 5-Hydroxyxanthotoxin [external] + adenosine 5'-diphosphate [internal] + Phosphoric acid [internal]
   Genes: OSTLU_1441 or OSTLU_992 or OSTLU_38326

3087. TI3002847
   H2O [internal] + Adenosine 5'-triphosphate [internal] + Norwogonin 8-methyl ether [internal] => Norwogonin 8-methyl ether [external] + adenosine 5'-diphosphate [internal] + Phosphoric acid [internal]
   Genes: OSTLU_1441 or OSTLU_992 or OSTLU_38326

3088. TI3002840
   H2O [internal] + 5-Hydroxy-4',6,7,8-tetramethoxyflavone [internal] + Adenosine 5'-triphosphate [internal] => 5-Hydroxy-4',6,7,8-tetramethoxyflavone [external] + adenosine 5'-diphosphate [internal] + Phosphoric acid [internal]
   Genes: OSTLU_1441 or OSTLU_992 or OSTLU_38326

3089. TI3002841
   H2O [internal] + Isopsoralen [internal] + Adenosine 5'-triphosphate [internal] => Isopsoralen [external] + adenosine 5'-diphosphate [internal] + Phosphoric acid [internal]
   Genes: OSTLU_1441 or OSTLU_992 or OSTLU_38326

3090. TI3002842
   H2O [internal] + Adenosine 5'-triphosphate [internal] + Diosmetin [internal] => adenosine 5'-diphosphate [internal] + Phosphoric acid [internal] + Diosmetin [external]
   Genes: OSTLU_1441 or OSTLU_992 or OSTLU_38326

3091. TI3002843
   H2O [internal] + Adenosine 5'-triphosphate [internal] + 3-Methoxy-5,7,3',4'-tetrahydroxyflavone [internal] => adenosine 5'-diphosphate [internal] + Phosphoric acid [internal] + 3-Methoxy-5,7,3',4'-tetrahydroxyflavone [external]
   Genes: OSTLU_1441 or OSTLU_992 or OSTLU_38326

3092. TI3002850
   H2O [internal] + Adenosine 5'-triphosphate [internal] + Quercetin 3-beta-D-sophoroside [internal] => adenosine 5'-diphosphate [internal] + Phosphoric acid [internal] + Quercetin 3-beta-D-sophoroside [external]
   Genes: OSTLU_1441 or OSTLU_992 or OSTLU_38326

3093. TI3002837
   H2O [internal] + Adenosine 5'-triphosphate [internal] + pelargonidin 3-o-rutinoside [internal] => pelargonidin 3-o-rutinoside [external] + adenosine 5'-diphosphate [internal] + Phosphoric acid [internal]
   Genes: OSTLU_1441 or OSTLU_992 or OSTLU_38326

3094. TI3002838
   H2O [internal] + Cyanidin 3-rutinoside 5-glucoside chloride [internal] + Adenosine 5'-triphosphate [internal] => Cyanidin 3-rutinoside 5-glucoside chloride [external] + adenosine 5'-diphosphate [internal] + Phosphoric acid [internal]
   Genes: OSTLU_1441 or OSTLU_992 or OSTLU_38326

3095. TI3002839
   H2O [internal] + Adenosine 5'-triphosphate [internal] + flavonol 3-o-(6-o-malonyl-beta-d-glucoside) [internal] => flavonol 3-o-(6-o-malonyl-beta-d-glucoside) [external] + adenosine 5'-diphosphate [internal] + Phosphoric acid [internal]
   Genes: OSTLU_1441 or OSTLU_992 or OSTLU_38326

3096. TI3002833
   H2O [internal] + Adenosine 5'-triphosphate [internal] + Quercetin 3-O-rhamnoside 7-O-glucoside [internal] => Quercetin 3-O-rhamnoside 7-O-glucoside [external] + adenosine 5'-diphosphate [internal] + Phosphoric acid [internal]
   Genes: OSTLU_1441 or OSTLU_992 or OSTLU_38326

3097. TI3002834
   H2O [internal] + Adenosine 5'-triphosphate [internal] + delphinidin 3-o-sophoroside [internal] => delphinidin 3-o-sophoroside [external] + adenosine 5'-diphosphate [internal] + Phosphoric acid [internal]
   Genes: OSTLU_1441 or OSTLU_992 or OSTLU_38326

3098. TI3002835
   H2O [internal] + Adenosine 5'-triphosphate [internal] + Quercetagetin 3,7,3'-trimethyl ether [internal] => adenosine 5'-diphosphate [internal] + Phosphoric acid [internal] + Quercetagetin 3,7,3'-trimethyl ether [external]
   Genes: OSTLU_1441 or OSTLU_992 or OSTLU_38326

3099. TI3002836
   H2O [internal] + Adenosine 5'-triphosphate [internal] + cyanidin-3-(6'-malonylglucoside) [internal] => cyanidin-3-(6'-malonylglucoside) [external] + adenosine 5'-diphosphate [internal] + Phosphoric acid [internal]
   Genes: OSTLU_1441 or OSTLU_992 or OSTLU_38326

3100. TI3002830
   H2O [internal] + Adenosine 5'-triphosphate [internal] + Saponaretin [internal] => Saponaretin [external] + adenosine 5'-diphosphate [internal] + Phosphoric acid [internal]
   Genes: OSTLU_1441 or OSTLU_992 or OSTLU_38326

3101. TI3002831
   H2O [internal] + sinapoyl-coa [internal] + Adenosine 5'-triphosphate [internal] => adenosine 5'-diphosphate [internal] + sinapoyl-coa [external] + Phosphoric acid [internal]
   Genes: OSTLU_1441 or OSTLU_992 or OSTLU_38326

3102. TI3001539
   H2O [internal] + VM-26 [internal] + Adenosine 5'-triphosphate [internal] => VM-26 [external] + adenosine 5'-diphosphate [internal] + Phosphoric acid [internal]
   Genes: OSTLU_1441 or OSTLU_35503 or OSTLU_992 or OSTLU_38326

3103. TI3001535
   H2O [internal] + adenosine 3',5'-phosphate [internal] + Adenosine 5'-triphosphate [internal] => adenosine 3',5'-phosphate [external] + adenosine 5'-diphosphate [internal] + Phosphoric acid [internal]
   Genes: OSTLU_48483 or OSTLU_49993

3104. TI3002866
   H2O [internal] + Adenosine 5'-triphosphate [internal] + diphyllin [internal] => adenosine 5'-diphosphate [internal] + Phosphoric acid [internal] + diphyllin [external]
   Genes: OSTLU_1441 or OSTLU_992 or OSTLU_38326

3105. TI3002869
   H2O [internal] + Adenosine 5'-triphosphate [internal] + sinapyl alcohol [internal] => sinapyl alcohol [external] + adenosine 5'-diphosphate [internal] + Phosphoric acid [internal]
   Genes: OSTLU_1441 or OSTLU_992 or OSTLU_38326

3106. TI3002862
   H2O [internal] + (-)-Glyceollin I [internal] + Adenosine 5'-triphosphate [internal] => (-)-Glyceollin I [external] + adenosine 5'-diphosphate [internal] + Phosphoric acid [internal]
   Genes: OSTLU_1441 or OSTLU_992 or OSTLU_38326

3107. TI3002863
   H2O [internal] + Adenosine 5'-triphosphate [internal] + Quercetin 3,4',7-trissulfate [internal] => Quercetin 3,4',7-trissulfate [external] + adenosine 5'-diphosphate [internal] + Phosphoric acid [internal]
   Genes: OSTLU_1441 or OSTLU_992 or OSTLU_38326

3108. TI3002864
   H2O [internal] + Adenosine 5'-triphosphate [internal] + corilagin [internal] => corilagin [external] + adenosine 5'-diphosphate [internal] + Phosphoric acid [internal]
   Genes: OSTLU_1441 or OSTLU_992 or OSTLU_38326

3109. TI3002865
   H2O [internal] + Adenosine 5'-triphosphate [internal] + isoflavone 7-o-beta-d-glucoside [internal] => isoflavone 7-o-beta-d-glucoside [external] + adenosine 5'-diphosphate [internal] + Phosphoric acid [internal]
   Genes: OSTLU_1441 or OSTLU_992 or OSTLU_38326

3110. TI3002870
   H2O [internal] + Procyanidin B2 [internal] + Adenosine 5'-triphosphate [internal] => Procyanidin B2 [external] + adenosine 5'-diphosphate [internal] + Phosphoric acid [internal]
   Genes: OSTLU_1441 or OSTLU_992 or OSTLU_38326

3111. TI3002871
   H2O [internal] + kaempferol 3-o-beta-d-glucosylgalactoside [internal] + Adenosine 5'-triphosphate [internal] => kaempferol 3-o-beta-d-glucosylgalactoside [external] + adenosine 5'-diphosphate [internal] + Phosphoric acid [internal]
   Genes: OSTLU_1441 or OSTLU_992 or OSTLU_38326

3112. TI3001540
   H2O [internal] + Etoposide [internal] + Adenosine 5'-triphosphate [internal] => Etoposide [external] + adenosine 5'-diphosphate [internal] + Phosphoric acid [internal]
   Genes: OSTLU_1441 or OSTLU_35503 or OSTLU_992 or OSTLU_38326

3113. TI3002872
   H2O [internal] + methyl benzoate [internal] + Adenosine 5'-triphosphate [internal] => methyl benzoate [external] + adenosine 5'-diphosphate [internal] + Phosphoric acid [internal]
   Genes: OSTLU_1441 or OSTLU_992 or OSTLU_38326

3114. TI3002859
   H2O [internal] + Adenosine 5'-triphosphate [internal] + Hypolaetin [internal] => Hypolaetin [external] + adenosine 5'-diphosphate [internal] + Phosphoric acid [internal]
   Genes: OSTLU_1441 or OSTLU_992 or OSTLU_38326

3115. TI3002855
   H2O [internal] + trans-2,3-Dihydroxycinnamate [internal] + Adenosine 5'-triphosphate [internal] => trans-2,3-Dihydroxycinnamate [external] + adenosine 5'-diphosphate [internal] + Phosphoric acid [internal]
   Genes: OSTLU_1441 or OSTLU_992 or OSTLU_38326

3116. TI3002857
   H2O [internal] + Adenosine 5'-triphosphate [internal] + Malonylshisonin [internal] => Malonylshisonin [external] + adenosine 5'-diphosphate [internal] + Phosphoric acid [internal]
   Genes: OSTLU_1441 or OSTLU_992 or OSTLU_38326

3117. TI3002858
   H2O [internal] + xanthotoxol [internal] + Adenosine 5'-triphosphate [internal] => adenosine 5'-diphosphate [internal] + Phosphoric acid [internal] + xanthotoxol [external]
   Genes: OSTLU_1441 or OSTLU_992 or OSTLU_38326

3118. TI3002853
   H2O [internal] + Adenosine 5'-triphosphate [internal] + Cyanidin 3-O-(6-O-p-coumaroyl)glucoside [internal] => adenosine 5'-diphosphate [internal] + Cyanidin 3-O-(6-O-p-coumaroyl)glucoside [external] + Phosphoric acid [internal]
   Genes: OSTLU_1441 or OSTLU_992 or OSTLU_38326

3119. TI3002854
   H2O [internal] + Adenosine 5'-triphosphate [internal] + 1-Galloyl-beta-glucose [internal] => 1-Galloyl-beta-glucose [external] + adenosine 5'-diphosphate [internal] + Phosphoric acid [internal]
   Genes: OSTLU_1441 or OSTLU_992 or OSTLU_38326

3120. TI3002860
   H2O [internal] + Adenosine 5'-triphosphate [internal] + Dihydrotricetin [internal] => Dihydrotricetin [external] + adenosine 5'-diphosphate [internal] + Phosphoric acid [internal]
   Genes: OSTLU_1441 or OSTLU_992 or OSTLU_38326

3121. TI3001554
   H2O [internal] + Adenosine 5'-triphosphate [internal] + vincristine [internal] => adenosine 5'-diphosphate [internal] + Phosphoric acid [internal] + vincristine [external]
   Genes: OSTLU_35503

3122. TI3002873
   H2O [internal] + Adenosine 5'-triphosphate [internal] + Hydroxymethylbenzene [internal] => Hydroxymethylbenzene [external] + adenosine 5'-diphosphate [internal] + Phosphoric acid [internal]
   Genes: OSTLU_1441 or OSTLU_992 or OSTLU_38326

3123. TI3002686
   H2O [internal] + Adenosine 5'-triphosphate [internal] + 3'-Hydroxyflavanone [internal] => adenosine 5'-diphosphate [internal] + Phosphoric acid [internal] + 3'-Hydroxyflavanone [external]
   Genes: OSTLU_1441 or OSTLU_992 or OSTLU_38326

3124. TI3002688
   H2O [internal] + Adenosine 5'-triphosphate [internal] + Xanthohumol [internal] => Xanthohumol [external] + adenosine 5'-diphosphate [internal] + Phosphoric acid [internal]
   Genes: OSTLU_1441 or OSTLU_992 or OSTLU_38326

3125. TI3002689
   H2O [internal] + 6-Hydroxyquercetin [internal] + Adenosine 5'-triphosphate [internal] => 6-Hydroxyquercetin [external] + adenosine 5'-diphosphate [internal] + Phosphoric acid [internal]
   Genes: OSTLU_1441 or OSTLU_992 or OSTLU_38326

3126. TI3002693
   H2O [internal] + Naringenin 7-O-beta-D-glucoside [internal] + Adenosine 5'-triphosphate [internal] => Naringenin 7-O-beta-D-glucoside [external] + adenosine 5'-diphosphate [internal] + Phosphoric acid [internal]
   Genes: OSTLU_1441 or OSTLU_992 or OSTLU_38326

3127. TI3002694
   H2O [internal] + (-)-sativan [internal] + Adenosine 5'-triphosphate [internal] => (-)-sativan [external] + adenosine 5'-diphosphate [internal] + Phosphoric acid [internal]
   Genes: OSTLU_1441 or OSTLU_992 or OSTLU_38326

3128. TI3001364
   Tetraphenylphosphonium [internal] + H2O [internal] + Adenosine 5'-triphosphate [internal] => Tetraphenylphosphonium [external] + adenosine 5'-diphosphate [internal] + Phosphoric acid [internal]
   Genes: OSTLU_50812 or OSTLU_13171 or OSTLU_49993

3129. TI3002695
   H2O [internal] + Adenosine 5'-triphosphate [internal] + flavonoid [internal] => flavonoid [external] + adenosine 5'-diphosphate [internal] + Phosphoric acid [internal]
   Genes: OSTLU_1441 or OSTLU_992 or OSTLU_38326

3130. TI3001365
   Vinblastine [internal] + H2O [internal] + Adenosine 5'-triphosphate [internal] => adenosine 5'-diphosphate [internal] + Phosphoric acid [internal] + Vinblastine [external]
   Genes: OSTLU_50812 or OSTLU_13171 or OSTLU_49993

3131. TI3002696
   H2O [internal] + Adenosine 5'-triphosphate [internal] + sesamolinol [internal] => sesamolinol [external] + adenosine 5'-diphosphate [internal] + Phosphoric acid [internal]
   Genes: OSTLU_1441 or OSTLU_992 or OSTLU_38326

3132. TI3002691
   H2O [internal] + dihydroflavonol [internal] + Adenosine 5'-triphosphate [internal] => dihydroflavonol [external] + adenosine 5'-diphosphate [internal] + Phosphoric acid [internal]
   Genes: OSTLU_1441 or OSTLU_992 or OSTLU_38326

3133. TI3001360
   H2O [internal] + Adenosine 5'-triphosphate [internal] + 6-oxocampestanol [internal] => 6-oxocampestanol [external] + adenosine 5'-diphosphate [internal] + Phosphoric acid [internal]
   Genes: OSTLU_35308

3134. TI3002679
   H2O [internal] + equol [internal] + Adenosine 5'-triphosphate [internal] => equol [external] + adenosine 5'-diphosphate [internal] + Phosphoric acid [internal]
   Genes: OSTLU_1441 or OSTLU_992 or OSTLU_38326

3135. TI3001349
   H2O [internal] + Adenosine 5'-triphosphate [internal] + 7-Oxateasterone [internal] => adenosine 5'-diphosphate [internal] + Phosphoric acid [internal] + 7-Oxateasterone [external]
   Genes: OSTLU_35308

3136. TI3002675
   H2O [internal] + Adenosine 5'-triphosphate [internal] + Phaseolic acid [internal] => Phaseolic acid [external] + adenosine 5'-diphosphate [internal] + Phosphoric acid [internal]
   Genes: OSTLU_1441 or OSTLU_992 or OSTLU_38326

3137. TI3002678
   H2O [internal] + (+)-gallocatechin [internal] + Adenosine 5'-triphosphate [internal] => adenosine 5'-diphosphate [internal] + Phosphoric acid [internal] + (+)-gallocatechin [external]
   Genes: OSTLU_1441 or OSTLU_992 or OSTLU_38326

3138. TI3002683
   H2O [internal] + Adenosine 5'-triphosphate [internal] + p-Coumaraldehyde [internal] => p-Coumaraldehyde [external] + adenosine 5'-diphosphate [internal] + Phosphoric acid [internal]
   Genes: OSTLU_1441 or OSTLU_992 or OSTLU_38326

3139. TI3002684
   H2O [internal] + Adenosine 5'-triphosphate [internal] + 3'-O-Methylmyricetin [internal] => 3'-O-Methylmyricetin [external] + adenosine 5'-diphosphate [internal] + Phosphoric acid [internal]
   Genes: OSTLU_1441 or OSTLU_992 or OSTLU_38326

3140. TI3002685
   H2O [internal] + Bisdemalonylsalvianin [internal] + Adenosine 5'-triphosphate [internal] => Bisdemalonylsalvianin [external] + adenosine 5'-diphosphate [internal] + Phosphoric acid [internal]
   Genes: OSTLU_1441 or OSTLU_992 or OSTLU_38326

3141. TI3002680
   H2O [internal] + Genistein 7-O-beta-D-glucoside [internal] + Adenosine 5'-triphosphate [internal] => Genistein 7-O-beta-D-glucoside [external] + adenosine 5'-diphosphate [internal] + Phosphoric acid [internal]
   Genes: OSTLU_1441 or OSTLU_992 or OSTLU_38326

3142. TI3002681
   H2O [internal] + Adenosine 5'-triphosphate [internal] + nsc 407308 [internal] => nsc 407308 [external] + adenosine 5'-diphosphate [internal] + Phosphoric acid [internal]
   Genes: OSTLU_1441 or OSTLU_992 or OSTLU_38326

3143. TI3001366
   H2O [internal] + verapamil [internal] + Adenosine 5'-triphosphate [internal] => verapamil [external] + adenosine 5'-diphosphate [internal] + Phosphoric acid [internal]
   Genes: OSTLU_50812 or OSTLU_13171 or OSTLU_49993

3144. TI3002697
   H2O [internal] + Aesculetin [internal] + Adenosine 5'-triphosphate [internal] => Aesculetin [external] + adenosine 5'-diphosphate [internal] + Phosphoric acid [internal]
   Genes: OSTLU_1441 or OSTLU_992 or OSTLU_38326

3145. TO3001602
   H2O [internal] + teicoplanin [external] + Adenosine 5'-triphosphate [internal] => teicoplanin [internal] + adenosine 5'-diphosphate [internal] + Phosphoric acid [internal]
   Genes: OSTLU_48483 or OSTLU_35503 or OSTLU_49993 or OSTLU_28662

3146. TI3000939
   H2O [internal] + teicoplanin [internal] + Adenosine 5'-triphosphate [internal] => teicoplanin [external] + adenosine 5'-diphosphate [internal] + Phosphoric acid [internal]
   Genes: OSTLU_48483 or OSTLU_35503 or OSTLU_49993 or OSTLU_28662

3147. TO3001601
   Premithramycin A3' [external] + H2O [internal] + Adenosine 5'-triphosphate [internal] => Premithramycin A3' [internal] + adenosine 5'-diphosphate [internal] + Phosphoric acid [internal]
   Genes: OSTLU_48483 or OSTLU_35503 or OSTLU_49993 or OSTLU_28662

3148. TI3000938
   H2O [internal] + Premithramycin A3' [internal] + Adenosine 5'-triphosphate [internal] => Premithramycin A3' [external] + adenosine 5'-diphosphate [internal] + Phosphoric acid [internal]
   Genes: OSTLU_48483 or OSTLU_35503 or OSTLU_49993 or OSTLU_28662

3149. TI3000073
   H2O [internal] + Adenosine 5'-triphosphate [internal] + Di3-deoxy-D-manno-octulosonyl-lipid IV(A) [internal] => Di3-deoxy-D-manno-octulosonyl-lipid IV(A) [external] + adenosine 5'-diphosphate [internal] + Phosphoric acid [internal]
   Genes: OSTLU_49993 or OSTLU_28662

3150. TO0001055
   D-Allose [external] => D-Allose [internal]
   Genes: OSTLU_3240

3151. TI0001055
   D-Allose [internal] => D-Allose [external]
   Genes: OSTLU_3240

3152. TO0001056
   D-Apiose [external] => D-Apiose [internal]
   Genes: OSTLU_3240

3153. TI0001056
   D-Apiose [internal] => D-Apiose [external]
   Genes: OSTLU_3240

3154. TI3000076
   H2O [internal] + Adenosine 5'-triphosphate [internal] + KDO-lipid IV(A) [internal] => KDO-lipid IV(A) [external] + adenosine 5'-diphosphate [internal] + Phosphoric acid [internal]
   Genes: OSTLU_49993 or OSTLU_28662

3155. TO0001057
   D-Iditol [external] => D-Iditol [internal]
   Genes: OSTLU_3240

3156. TI0001057
   D-Iditol [internal] => D-Iditol [external]
   Genes: OSTLU_3240

3157. TI3001395
   H2O [internal] + Adenosine 5'-triphosphate [internal] + 1-acyl-2-oleoyl-sn-glycero-3-phosphocholine [internal] => adenosine 5'-diphosphate [internal] + Phosphoric acid [internal] + 1-acyl-2-oleoyl-sn-glycero-3-phosphocholine [external]
   Genes: (OSTLU_14894 and OSTLU_992) or OSTLU_48483 or OSTLU_38326 or OSTLU_49993

3158. TO0001066
   L-Iditol [external] => L-Iditol [internal]
   Genes: OSTLU_3240

3159. TI0001066
   L-Iditol [internal] => L-Iditol [external]
   Genes: OSTLU_3240

3160. TO0001068
   L-Xylofuranose [external] => L-Xylofuranose [internal]
   Genes: OSTLU_3240

3161. TI0001068
   L-Xylofuranose [internal] => L-Xylofuranose [external]
   Genes: OSTLU_3240

3162. TI3000094
   H2O [internal] + Lauroyl-KDO2-lipid IV(A) [internal] + Adenosine 5'-triphosphate [internal] => Lauroyl-KDO2-lipid IV(A) [external] + adenosine 5'-diphosphate [internal] + Phosphoric acid [internal]
   Genes: OSTLU_49993 or OSTLU_28662

3163. TO0001031
   Sorbose [external] => Sorbose [internal]
   Genes: OSTLU_3240

3164. TI0001031
   Sorbose [internal] => Sorbose [external]
   Genes: OSTLU_3240

3165. TI3000091
   H2O [internal] + Adenosine 5'-triphosphate [internal] + 4-o-phospho-alpha-kdo-(2->6)-lipid iva [internal] => adenosine 5'-diphosphate [internal] + 4-o-phospho-alpha-kdo-(2->6)-lipid iva [external] + Phosphoric acid [internal]
   Genes: OSTLU_49993 or OSTLU_28662

3166. TI3000083
   Diphosphoryl hexaacyl lipid A [internal] + H2O [internal] + Adenosine 5'-triphosphate [internal] => Diphosphoryl hexaacyl lipid A [external] + adenosine 5'-diphosphate [internal] + Phosphoric acid [internal]
   Genes: OSTLU_50812 or OSTLU_49993 or OSTLU_28662

3167. TI3000082
   H2O [internal] + PEtN-KDO2-lipid A [internal] + Adenosine 5'-triphosphate [internal] => PEtN-KDO2-lipid A [external] + adenosine 5'-diphosphate [internal] + Phosphoric acid [internal]
   Genes: OSTLU_49993 or OSTLU_28662

3168. TI3000904
   H2O [internal] + 4,5-methylenedioxy-6-hydroxyaurone [internal] + Adenosine 5'-triphosphate [internal] => 4,5-methylenedioxy-6-hydroxyaurone [external] + adenosine 5'-diphosphate [internal] + Phosphoric acid [internal]
   Genes: OSTLU_48483 or OSTLU_35503 or OSTLU_49993 or OSTLU_28662

3169. TO3001566
   H2O [internal] + 4,5-methylenedioxy-6-hydroxyaurone [external] + Adenosine 5'-triphosphate [internal] => 4,5-methylenedioxy-6-hydroxyaurone [internal] + adenosine 5'-diphosphate [internal] + Phosphoric acid [internal]
   Genes: OSTLU_48483 or OSTLU_35503 or OSTLU_49993 or OSTLU_28662

3170. TI3000903
   echinomycin [internal] + H2O [internal] + Adenosine 5'-triphosphate [internal] => echinomycin [external] + adenosine 5'-diphosphate [internal] + Phosphoric acid [internal]
   Genes: OSTLU_48483 or OSTLU_35503 or OSTLU_49993 or OSTLU_28662

3171. TO3001565
   H2O [internal] + echinomycin [external] + Adenosine 5'-triphosphate [internal] => echinomycin [internal] + adenosine 5'-diphosphate [internal] + Phosphoric acid [internal]
   Genes: OSTLU_48483 or OSTLU_35503 or OSTLU_49993 or OSTLU_28662

3172. TI3000902
   H2O [internal] + Ecteinascidin 743 [internal] + Adenosine 5'-triphosphate [internal] => Ecteinascidin 743 [external] + adenosine 5'-diphosphate [internal] + Phosphoric acid [internal]
   Genes: OSTLU_48483 or OSTLU_35503 or OSTLU_49993 or OSTLU_28662

3173. TO3001564
   H2O [internal] + Ecteinascidin 743 [external] + Adenosine 5'-triphosphate [internal] => Ecteinascidin 743 [internal] + adenosine 5'-diphosphate [internal] + Phosphoric acid [internal]
   Genes: OSTLU_48483 or OSTLU_35503 or OSTLU_49993 or OSTLU_28662

3174. TI3000908
   H2O [internal] + Adenosine 5'-triphosphate [internal] + Carminomycin [internal] => adenosine 5'-diphosphate [internal] + Phosphoric acid [internal] + Carminomycin [external]
   Genes: OSTLU_48483 or OSTLU_35503 or OSTLU_50812 or OSTLU_49993 or OSTLU_28662

3175. TO3001571
   H2O [internal] + Adenosine 5'-triphosphate [internal] + Carminomycin [external] => adenosine 5'-diphosphate [internal] + Phosphoric acid [internal] + Carminomycin [internal]
   Genes: OSTLU_48483 or OSTLU_35503 or OSTLU_50812 or OSTLU_49993 or OSTLU_28662

3176. TI3000907
   H2O [internal] + narbomycin [internal] + Adenosine 5'-triphosphate [internal] => narbomycin [external] + adenosine 5'-diphosphate [internal] + Phosphoric acid [internal]
   Genes: OSTLU_48483 or OSTLU_35503 or OSTLU_46540 or OSTLU_49993 or OSTLU_28662

3177. TO3001569
   H2O [internal] + narbomycin [external] + Adenosine 5'-triphosphate [internal] => narbomycin [internal] + adenosine 5'-diphosphate [internal] + Phosphoric acid [internal]
   Genes: OSTLU_48483 or OSTLU_35503 or OSTLU_46540 or OSTLU_49993 or OSTLU_28662

3178. TI3000906
   H2O [internal] + Adenosine 5'-triphosphate [internal] + Ciprofloxacin [internal] => adenosine 5'-diphosphate [internal] + Phosphoric acid [internal] + Ciprofloxacin [external]
   Genes: OSTLU_48483 or OSTLU_35503 or OSTLU_49993 or OSTLU_28662

3179. TO3001568
   H2O [internal] + Adenosine 5'-triphosphate [internal] + Ciprofloxacin [external] => adenosine 5'-diphosphate [internal] + Phosphoric acid [internal] + Ciprofloxacin [internal]
   Genes: OSTLU_48483 or OSTLU_35503 or OSTLU_49993 or OSTLU_28662

3180. TI3000905
   H2O [internal] + Adenosine 5'-triphosphate [internal] + Neocarzinostatin chromophore [internal] => Neocarzinostatin chromophore [external] + adenosine 5'-diphosphate [internal] + Phosphoric acid [internal]
   Genes: OSTLU_48483 or OSTLU_35503 or OSTLU_49993 or OSTLU_28662

3181. TO3001567
   H2O [internal] + Neocarzinostatin chromophore [external] + Adenosine 5'-triphosphate [internal] => adenosine 5'-diphosphate [internal] + Phosphoric acid [internal] + Neocarzinostatin chromophore [internal]
   Genes: OSTLU_48483 or OSTLU_35503 or OSTLU_49993 or OSTLU_28662

3182. TI3000909
   H2O [internal] + Adenosine 5'-triphosphate [internal] + uk 63598 [internal] => adenosine 5'-diphosphate [internal] + Phosphoric acid [internal] + uk 63598 [external]
   Genes: OSTLU_48483 or OSTLU_35503 or OSTLU_49993 or OSTLU_28662

3183. TO3001572
   H2O [internal] + Adenosine 5'-triphosphate [internal] + uk 63598 [external] => uk 63598 [internal] + adenosine 5'-diphosphate [internal] + Phosphoric acid [internal]
   Genes: OSTLU_48483 or OSTLU_35503 or OSTLU_49993 or OSTLU_28662

3184. TI3000926
   H2O [internal] + Adenosine 5'-triphosphate [internal] + carbenicillin [internal] => carbenicillin [external] + adenosine 5'-diphosphate [internal] + Phosphoric acid [internal]
   Genes: OSTLU_48483 or OSTLU_35503 or OSTLU_49993 or OSTLU_28662

3185. TO3001589
   H2O [internal] + carbenicillin [external] + Adenosine 5'-triphosphate [internal] => carbenicillin [internal] + adenosine 5'-diphosphate [internal] + Phosphoric acid [internal]
   Genes: OSTLU_48483 or OSTLU_35503 or OSTLU_49993 or OSTLU_28662

3186. TI3000925
   H2O [internal] + Clarithromycin [internal] + Adenosine 5'-triphosphate [internal] => adenosine 5'-diphosphate [internal] + Phosphoric acid [internal] + Clarithromycin [external]
   Genes: OSTLU_48483 or OSTLU_35503 or OSTLU_46540 or OSTLU_49993 or OSTLU_28662

3187. TO3001588
   H2O [internal] + Adenosine 5'-triphosphate [internal] + Clarithromycin [external] => Clarithromycin [internal] + adenosine 5'-diphosphate [internal] + Phosphoric acid [internal]
   Genes: OSTLU_48483 or OSTLU_35503 or OSTLU_46540 or OSTLU_49993 or OSTLU_28662

Subsystem: Transport